EMBL GEMs Mycoplasma columbinum ATCC 29257: Transport, Outer Membrane Porin
Organism: Mycoplasma columbinum ATCC 29257
10 reactions.
The model file names no subsystems; reactions are grouped by the subsystem or pathway that their identifiers have in BiGG, VMH, KEGG or MetaCyc, so a group may be only a fragment of its pathway.

1. L-asparagine transport via diffusion (extracellular to periplasm) (ASNtex)
   L-Asparagine [extracellular space] <=> L-Asparagine [periplasm]

2. Calcium (Ca+2) transport via diffusion (extracellular to periplasm) (CA2tex), EC 3.6.3.8
   Calcium [extracellular space] <=> Calcium [periplasm]

3. Iron (III) transport via diffusion (extracellular to periplasm) (FE3tex)
   Fe3+ [extracellular space] <=> Fe3+ [periplasm]

4. Glycerophoglycerol transport via diffusion (extracellular to periplasm) (G3PGtex)
   Glycerophosphoglycerol [extracellular space] <=> Glycerophosphoglycerol [periplasm]

5. H2O transport via diffusion (extracellular to periplasm) (H2Otex)
   H2O [extracellular space] <=> H2O [periplasm]
   Genes: none (spontaneous)

6. Magnesium (Mg+2) transport via diffusion (extracellular to periplasm) (MG2tex)
   Magnesium [extracellular space] <=> Magnesium [periplasm]

7. Ammonia transport via diffusion (extracellular to periplasm) (NH4tex)
   Ammonium [extracellular space] <=> Ammonium [periplasm]
   Genes: none (spontaneous)

8. Nitrite transport via diffusion (extracellular to periplasm) (NO2tex)
   Nitrite [extracellular space] <=> Nitrite [periplasm]

9. Ribose 5-phosphate transport via diffusion (extracellular to periplasm) (R5Ptex)
   Alpha-D-Ribose 5-phosphate [extracellular space] <=> Alpha-D-Ribose 5-phosphate [periplasm]

10. L-serine transport via diffusion (extracellular to periplasm) (SERtex)
   L-Serine [extracellular space] <=> L-Serine [periplasm]